Pathway: Metabolic pathways - Bradyrhizobium symbiodeficiens (part 1 of 10)
KEGG pathway bsym01100
Organism: Bradyrhizobium symbiodeficiens (Prokaryotes > Bacteria > Alphaproteobacteria > Bradyrhizobium)
Genes are placed on KEGG's reference pathway by orthology. The organism may not use every step.
Class: Pathway map

[Fatty acid biosynthesis, elongation (module M00083, complete in this genome)]
Step 1: Acetyl-[acyl-carrier protein] + Malonyl-[acyl-carrier protein] <=> Acetoacetyl-[acp]. Acetyl-[acyl-carrier protein] + Malonyl-[acyl-carrier protein] <=> Acetoacetyl-[acp] + CO2 + Acyl-carrier protein (R04355, EC 2.3.1.179, 2.3.1.41). Catalysed by 3-oxoacyl-[acyl-carrier-protein] synthase I: fabB (CIT39_30610); 3-oxoacyl-[acyl-carrier-protein] synthase II: fabF (CIT39_05915), CIT39_11080, CIT39_11085, fabF (CIT39_12275).
Step 2: Acetoacetyl-[acp] <=> (3R)-3-Hydroxybutanoyl-[acyl-carrier protein]. (3R)-3-Hydroxybutanoyl-[acyl-carrier protein] + NADP+ <=> Acetoacetyl-[acp] + NADPH + H+ (R04533, EC 1.1.1.100). Catalysed by 3-oxoacyl-[acyl-carrier protein] reductase: CIT39_00150, CIT39_00245, CIT39_01485, CIT39_07380, CIT39_08755, fabG (CIT39_12265), CIT39_21140, CIT39_22675, CIT39_24185, CIT39_26590, CIT39_26595, CIT39_27385, CIT39_28140.
Step 3: (3R)-3-Hydroxybutanoyl-[acyl-carrier protein] <=> But-2-enoyl-[acyl-carrier protein]. (3R)-3-Hydroxybutanoyl-[acyl-carrier protein] <=> But-2-enoyl-[acyl-carrier protein] + H2O (R04428, EC 4.2.1.59). Catalysed by 3-hydroxyacyl-[acyl-carrier protein] dehydratase / trans-2-decenoyl-[acyl-carrier protein] isomerase: fabA (CIT39_13435), fabA (CIT39_30615); 3-hydroxyacyl-[acyl-carrier-protein] dehydratase: CIT39_11090, fabZ (CIT39_15985).
Step 4: But-2-enoyl-[acyl-carrier protein] <=> Butyryl-[acp]. Butyryl-[acp] + NAD+ <=> But-2-enoyl-[acyl-carrier protein] + NADH + H+ (R04429, EC 1.3.1.9). Catalysed by enoyl-[acyl-carrier protein] reductase I: fabI (CIT39_06980), fabI (CIT39_30605). Alternatively: Butyryl-[acp] + NADP+ <=> But-2-enoyl-[acyl-carrier protein] + NADPH + H+ (R04430, EC 1.3.1.10). Catalysed by enoyl-[acyl-carrier protein] reductase I: fabI.
Step 5: Butyryl-[acp] + Malonyl-[acyl-carrier protein] <=> 3-Oxohexanoyl-[acp]. Butyryl-[acp] + Malonyl-[acyl-carrier protein] <=> 3-Oxohexanoyl-[acp] + CO2 + Acyl-carrier protein (R04952, EC 2.3.1.179, 2.3.1.41). Catalysed by 3-oxoacyl-[acyl-carrier-protein] synthase I: fabB; 3-oxoacyl-[acyl-carrier-protein] synthase II: fabF, CIT39_11080, CIT39_11085.
Step 6: 3-Oxohexanoyl-[acp] <=> (3R)-3-Hydroxyhexanoyl-[acyl-carrier protein]. (3R)-3-Hydroxyhexanoyl-[acyl-carrier protein] + NADP+ <=> 3-Oxohexanoyl-[acp] + NADPH + H+ (R04953, EC 1.1.1.100). Catalysed by 3-oxoacyl-[acyl-carrier protein] reductase: CIT39_00150, CIT39_00245, CIT39_01485, CIT39_07380, CIT39_08755, fabG, CIT39_21140, CIT39_22675, CIT39_24185, CIT39_26590, CIT39_26595, CIT39_27385, CIT39_28140.
Step 7: (3R)-3-Hydroxyhexanoyl-[acyl-carrier protein] <=> trans-Hex-2-enoyl-[acp]. (3R)-3-Hydroxyhexanoyl-[acyl-carrier protein] <=> trans-Hex-2-enoyl-[acp] + H2O (R04954, EC 4.2.1.59). Catalysed by 3-hydroxyacyl-[acyl-carrier protein] dehydratase / trans-2-decenoyl-[acyl-carrier protein] isomerase: fabA; 3-hydroxyacyl-[acyl-carrier-protein] dehydratase: CIT39_11090, fabZ.
Step 8: trans-Hex-2-enoyl-[acp] <=> Hexanoyl-[acp]. Hexanoyl-[acp] + NAD+ <=> trans-Hex-2-enoyl-[acp] + NADH + H+ (R04955, EC 1.3.1.9). Catalysed by enoyl-[acyl-carrier protein] reductase I: fabI. Alternatively: Hexanoyl-[acp] + NADP+ <=> trans-Hex-2-enoyl-[acp] + NADPH + H+ (R04956, EC 1.3.1.10). Catalysed by enoyl-[acyl-carrier protein] reductase I: fabI.
Step 9: Hexanoyl-[acp] + Malonyl-[acyl-carrier protein] <=> 3-Oxooctanoyl-[acp]. Hexanoyl-[acp] + Malonyl-[acyl-carrier protein] <=> 3-Oxooctanoyl-[acp] + CO2 + Acyl-carrier protein (R04957, EC 2.3.1.179, 2.3.1.41). Catalysed by 3-oxoacyl-[acyl-carrier-protein] synthase I: fabB; 3-oxoacyl-[acyl-carrier-protein] synthase II: fabF, CIT39_11080, CIT39_11085.
Step 10: 3-Oxooctanoyl-[acp] <=> (3R)-3-Hydroxyoctanoyl-[acyl-carrier protein]. (3R)-3-Hydroxyoctanoyl-[acyl-carrier protein] + NADP+ <=> 3-Oxooctanoyl-[acp] + NADPH + H+ (R04536, EC 1.1.1.100). Catalysed by 3-oxoacyl-[acyl-carrier protein] reductase: CIT39_00150, CIT39_00245, CIT39_01485, CIT39_07380, CIT39_08755, fabG, CIT39_21140, CIT39_22675, CIT39_24185, CIT39_26590, CIT39_26595, CIT39_27385, CIT39_28140.
Step 11: (3R)-3-Hydroxyoctanoyl-[acyl-carrier protein] <=> trans-Oct-2-enoyl-[acp]. (3R)-3-Hydroxyoctanoyl-[acyl-carrier protein] <=> trans-Oct-2-enoyl-[acp] + H2O (R04537, EC 4.2.1.59). Catalysed by 3-hydroxyacyl-[acyl-carrier protein] dehydratase / trans-2-decenoyl-[acyl-carrier protein] isomerase: fabA; 3-hydroxyacyl-[acyl-carrier-protein] dehydratase: CIT39_11090, fabZ.
Step 12: trans-Oct-2-enoyl-[acp] <=> Octanoyl-[acp]. Octanoyl-[acp] + NAD+ <=> trans-Oct-2-enoyl-[acp] + NADH + H+ (R04958, EC 1.3.1.9). Catalysed by enoyl-[acyl-carrier protein] reductase I: fabI. Alternatively: Octanoyl-[acp] + NADP+ <=> trans-Oct-2-enoyl-[acp] + NADPH + H+ (R04959, EC 1.3.1.10). Catalysed by enoyl-[acyl-carrier protein] reductase I: fabI.
Step 13: Octanoyl-[acp] + Malonyl-[acyl-carrier protein] <=> 3-Oxodecanoyl-[acp]. Octanoyl-[acp] + Malonyl-[acyl-carrier protein] <=> 3-Oxodecanoyl-[acp] + CO2 + Acyl-carrier protein (R04960, EC 2.3.1.179, 2.3.1.41). Catalysed by 3-oxoacyl-[acyl-carrier-protein] synthase I: fabB; 3-oxoacyl-[acyl-carrier-protein] synthase II: fabF, CIT39_11080, CIT39_11085.
Step 14: 3-Oxodecanoyl-[acp] <=> (3R)-3-Hydroxydecanoyl-[acyl-carrier protein]. (3R)-3-Hydroxydecanoyl-[acyl-carrier protein] + NADP+ <=> 3-Oxodecanoyl-[acp] + NADPH (R04534, EC 1.1.1.100). Catalysed by 3-oxoacyl-[acyl-carrier protein] reductase: CIT39_00150, CIT39_00245, CIT39_01485, CIT39_07380, CIT39_08755, fabG, CIT39_21140, CIT39_22675, CIT39_24185, CIT39_26590, CIT39_26595, CIT39_27385, CIT39_28140.
Step 15: (3R)-3-Hydroxydecanoyl-[acyl-carrier protein] <=> trans-Dec-2-enoyl-[acp]. (3R)-3-Hydroxydecanoyl-[acyl-carrier protein] <=> trans-Dec-2-enoyl-[acp] + H2O (R04535, EC 4.2.1.59). Catalysed by 3-hydroxyacyl-[acyl-carrier protein] dehydratase / trans-2-decenoyl-[acyl-carrier protein] isomerase: fabA; 3-hydroxyacyl-[acyl-carrier-protein] dehydratase: CIT39_11090, fabZ.
Step 16: trans-Dec-2-enoyl-[acp] <=> Decanoyl-[acp]. Decanoyl-[acp] + NAD+ <=> trans-Dec-2-enoyl-[acp] + NADH + H+ (R04961, EC 1.3.1.9). Catalysed by enoyl-[acyl-carrier protein] reductase I: fabI. Alternatively: Decanoyl-[acp] + NADP+ <=> trans-Dec-2-enoyl-[acp] + NADPH + H+ (R04962, EC 1.3.1.10). Catalysed by enoyl-[acyl-carrier protein] reductase I: fabI.
Step 17: Decanoyl-[acp] + Malonyl-[acyl-carrier protein] <=> 3-Oxododecanoyl-[acp]. Decanoyl-[acp] + Malonyl-[acyl-carrier protein] <=> 3-Oxododecanoyl-[acp] + CO2 + Acyl-carrier protein (R04963, EC 2.3.1.179, 2.3.1.41). Catalysed by 3-oxoacyl-[acyl-carrier-protein] synthase I: fabB; 3-oxoacyl-[acyl-carrier-protein] synthase II: fabF, CIT39_11080, CIT39_11085.
Step 18: 3-Oxododecanoyl-[acp] <=> (3R)-3-Hydroxydodecanoyl-[acyl-carrier protein]. (3R)-3-Hydroxydodecanoyl-[acyl-carrier protein] + NADP+ <=> 3-Oxododecanoyl-[acp] + NADPH + H+ (R04964, EC 1.1.1.100). Catalysed by 3-oxoacyl-[acyl-carrier protein] reductase: CIT39_00150, CIT39_00245, CIT39_01485, CIT39_07380, CIT39_08755, fabG, CIT39_21140, CIT39_22675, CIT39_24185, CIT39_26590, CIT39_26595, CIT39_27385, CIT39_28140.
Step 19: (3R)-3-Hydroxydodecanoyl-[acyl-carrier protein] <=> trans-Dodec-2-enoyl-[acp]. (3R)-3-Hydroxydodecanoyl-[acyl-carrier protein] <=> trans-Dodec-2-enoyl-[acp] + H2O (R04965, EC 4.2.1.59). Catalysed by 3-hydroxyacyl-[acyl-carrier protein] dehydratase / trans-2-decenoyl-[acyl-carrier protein] isomerase: fabA; 3-hydroxyacyl-[acyl-carrier-protein] dehydratase: CIT39_11090, fabZ.
Step 20: trans-Dodec-2-enoyl-[acp] <=> Dodecanoyl-[acyl-carrier protein]. Dodecanoyl-[acyl-carrier protein] + NAD+ <=> trans-Dodec-2-enoyl-[acp] + NADH + H+ (R04724, EC 1.3.1.9). Catalysed by enoyl-[acyl-carrier protein] reductase I: fabI. Alternatively: Dodecanoyl-[acyl-carrier protein] + NADP+ <=> trans-Dodec-2-enoyl-[acp] + NADPH + H+ (R04725, EC 1.3.1.10). Catalysed by enoyl-[acyl-carrier protein] reductase I: fabI.
Step 21: Dodecanoyl-[acyl-carrier protein] + Malonyl-[acyl-carrier protein] <=> 3-Oxotetradecanoyl-[acp]. Dodecanoyl-[acyl-carrier protein] + Malonyl-[acyl-carrier protein] <=> 3-Oxotetradecanoyl-[acp] + CO2 + Acyl-carrier protein (R04726, EC 2.3.1.179, 2.3.1.41). Catalysed by 3-oxoacyl-[acyl-carrier-protein] synthase I: fabB; 3-oxoacyl-[acyl-carrier-protein] synthase II: fabF, CIT39_11080, CIT39_11085.
Step 22: 3-Oxotetradecanoyl-[acp] <=> (3R)-3-Hydroxytetradecanoyl-[acyl-carrier protein]. (3R)-3-Hydroxytetradecanoyl-[acyl-carrier protein] + NADP+ <=> 3-Oxotetradecanoyl-[acp] + NADPH + H+ (R04566, EC 1.1.1.100). Catalysed by 3-oxoacyl-[acyl-carrier protein] reductase: CIT39_00150, CIT39_00245, CIT39_01485, CIT39_07380, CIT39_08755, fabG, CIT39_21140, CIT39_22675, CIT39_24185, CIT39_26590, CIT39_26595, CIT39_27385, CIT39_28140.
Step 23: (3R)-3-Hydroxytetradecanoyl-[acyl-carrier protein] <=> trans-Tetradec-2-enoyl-[acp]. (3R)-3-Hydroxytetradecanoyl-[acyl-carrier protein] <=> trans-Tetradec-2-enoyl-[acp] + H2O (R04568, EC 4.2.1.59). Catalysed by 3-hydroxyacyl-[acyl-carrier protein] dehydratase / trans-2-decenoyl-[acyl-carrier protein] isomerase: fabA; 3-hydroxyacyl-[acyl-carrier-protein] dehydratase: CIT39_11090, fabZ.
Step 24: trans-Tetradec-2-enoyl-[acp] <=> Tetradecanoyl-[acp]. Tetradecanoyl-[acp] + NAD+ <=> trans-Tetradec-2-enoyl-[acp] + NADH + H+ (R04966, EC 1.3.1.9). Catalysed by enoyl-[acyl-carrier protein] reductase I: fabI. Alternatively: Tetradecanoyl-[acp] + NADP+ <=> trans-Tetradec-2-enoyl-[acp] + NADPH + H+ (R04967, EC 1.3.1.10). Catalysed by enoyl-[acyl-carrier protein] reductase I: fabI.
Step 25: Tetradecanoyl-[acp] + Malonyl-[acyl-carrier protein] <=> 3-Oxohexadecanoyl-[acp]. Tetradecanoyl-[acp] + Malonyl-[acyl-carrier protein] <=> 3-Oxohexadecanoyl-[acp] + CO2 + Acyl-carrier protein (R04968, EC 2.3.1.179, 2.3.1.41). Catalysed by 3-oxoacyl-[acyl-carrier-protein] synthase I: fabB; 3-oxoacyl-[acyl-carrier-protein] synthase II: fabF, CIT39_11080, CIT39_11085.
Step 26: 3-Oxohexadecanoyl-[acp] <=> (3R)-3-Hydroxypalmitoyl-[acyl-carrier protein]. (3R)-3-Hydroxypalmitoyl-[acyl-carrier protein] + NADP+ <=> 3-Oxohexadecanoyl-[acp] + NADPH + H+ (R04543, EC 1.1.1.100). Catalysed by 3-oxoacyl-[acyl-carrier protein] reductase: CIT39_00150, CIT39_00245, CIT39_01485, CIT39_07380, CIT39_08755, fabG, CIT39_21140, CIT39_22675, CIT39_24185, CIT39_26590, CIT39_26595, CIT39_27385, CIT39_28140.
Step 27: (3R)-3-Hydroxypalmitoyl-[acyl-carrier protein] <=> trans-Hexadec-2-enoyl-[acp]. (3R)-3-Hydroxypalmitoyl-[acyl-carrier protein] <=> trans-Hexadec-2-enoyl-[acp] + H2O (R04544, EC 4.2.1.59). Catalysed by 3-hydroxyacyl-[acyl-carrier protein] dehydratase / trans-2-decenoyl-[acyl-carrier protein] isomerase: fabA; 3-hydroxyacyl-[acyl-carrier-protein] dehydratase: CIT39_11090, fabZ.
Step 28: trans-Hexadec-2-enoyl-[acp] <=> Hexadecanoyl-[acp]. Hexadecanoyl-[acp] + NAD+ <=> trans-Hexadec-2-enoyl-[acp] + NADH + H+ (R04969, EC 1.3.1.9). Catalysed by enoyl-[acyl-carrier protein] reductase I: fabI. Alternatively: Hexadecanoyl-[acp] + NADP+ <=> trans-Hexadec-2-enoyl-[acp] + NADPH + H+ (R04970, EC 1.3.1.10). Catalysed by enoyl-[acyl-carrier protein] reductase I: fabI.

[beta-Oxidation (module M00087, complete in this genome)]
Step 1: Palmitoyl-CoA <=> trans-Hexadec-2-enoyl-CoA. Palmitoyl-CoA + FAD <=> trans-Hexadec-2-enoyl-CoA + FADH2 (R01279, EC 1.3.8.7, 1.3.99.-). Catalysed by acyl-CoA dehydrogenase: CIT39_00145, CIT39_00240, CIT39_03590, CIT39_03735, CIT39_08290, CIT39_08325, CIT39_08570, CIT39_10770, CIT39_11290, CIT39_18610, CIT39_22845, CIT39_24860, CIT39_29660, CIT39_29785; acyl-CoA dehydrogenase: CIT39_05390.
Step 2: trans-Hexadec-2-enoyl-CoA <=> (S)-3-Hydroxyhexadecanoyl-CoA. (S)-3-Hydroxyhexadecanoyl-CoA <=> trans-Hexadec-2-enoyl-CoA + H2O (R04738, EC 4.2.1.17). Catalysed by enoyl-CoA hydratase: CIT39_08790; 3-hydroxyacyl-CoA dehydrogenase / enoyl-CoA hydratase / 3-hydroxybutyryl-CoA epimerase: CIT39_00655, CIT39_05400.
Step 3: (S)-3-Hydroxyhexadecanoyl-CoA <=> 3-Oxopalmitoyl-CoA. (S)-3-Hydroxyhexadecanoyl-CoA + NAD+ <=> 3-Oxopalmitoyl-CoA + NADH + H+ (R04737, EC 1.1.1.35). Catalysed by 3-hydroxyacyl-CoA dehydrogenase / enoyl-CoA hydratase / 3-hydroxybutyryl-CoA epimerase: CIT39_00655, CIT39_05400; 3-hydroxyacyl-CoA dehydrogenase: CIT39_27065.
Step 4: 3-Oxopalmitoyl-CoA <=> Tetradecanoyl-CoA + Acetyl-CoA. Reaction R03991. No gene is listed for this step.
Step 5: Tetradecanoyl-CoA <=> trans-Tetradec-2-enoyl-CoA. Tetradecanoyl-CoA + FAD <=> trans-Tetradec-2-enoyl-CoA + FADH2 (R03990, EC 1.3.8.7, 1.3.99.-). Catalysed by acyl-CoA dehydrogenase: CIT39_00145, CIT39_00240, CIT39_03590, CIT39_03735, CIT39_08290, CIT39_08325, CIT39_08570, CIT39_10770, CIT39_11290, CIT39_18610, CIT39_22845, CIT39_24860, CIT39_29660, CIT39_29785; acyl-CoA dehydrogenase: CIT39_05390.
Step 6: trans-Tetradec-2-enoyl-CoA <=> (S)-3-Hydroxytetradecanoyl-CoA. (S)-3-Hydroxytetradecanoyl-CoA <=> trans-Tetradec-2-enoyl-CoA + H2O (R04740, EC 4.2.1.17). Catalysed by enoyl-CoA hydratase: CIT39_08790; 3-hydroxyacyl-CoA dehydrogenase / enoyl-CoA hydratase / 3-hydroxybutyryl-CoA epimerase: CIT39_00655, CIT39_05400.
Step 7: (S)-3-Hydroxytetradecanoyl-CoA <=> 3-Oxotetradecanoyl-CoA. (S)-3-Hydroxytetradecanoyl-CoA + NAD+ <=> 3-Oxotetradecanoyl-CoA + NADH (R04739, EC 1.1.1.35). Catalysed by 3-hydroxyacyl-CoA dehydrogenase / enoyl-CoA hydratase / 3-hydroxybutyryl-CoA epimerase: CIT39_00655, CIT39_05400; 3-hydroxyacyl-CoA dehydrogenase: CIT39_27065.
Step 8: 3-Oxotetradecanoyl-CoA <=> Lauroyl-CoA + Acetyl-CoA. Reaction R03858. No gene is listed for this step.
Step 9: Lauroyl-CoA <=> 2-trans-Dodecenoyl-CoA. Lauroyl-CoA + FAD <=> 2-trans-Dodecenoyl-CoA + FADH2 (R03857, EC 1.3.8.7, 1.3.99.-). Catalysed by acyl-CoA dehydrogenase: CIT39_00145, CIT39_00240, CIT39_03590, CIT39_03735, CIT39_08290, CIT39_08325, CIT39_08570, CIT39_10770, CIT39_11290, CIT39_18610, CIT39_22845, CIT39_24860, CIT39_29660, CIT39_29785; acyl-CoA dehydrogenase: CIT39_05390.
Step 10: 2-trans-Dodecenoyl-CoA <=> (S)-3-Hydroxydodecanoyl-CoA. (S)-3-Hydroxydodecanoyl-CoA <=> 2-trans-Dodecenoyl-CoA + H2O (R04170, EC 4.2.1.17). Catalysed by enoyl-CoA hydratase: CIT39_08790; 3-hydroxyacyl-CoA dehydrogenase / enoyl-CoA hydratase / 3-hydroxybutyryl-CoA epimerase: CIT39_00655, CIT39_05400.
Step 11: (S)-3-Hydroxydodecanoyl-CoA <=> 3-Oxododecanoyl-CoA. (S)-3-Hydroxydodecanoyl-CoA + NAD+ <=> 3-Oxododecanoyl-CoA + NADH + H+ (R04741, EC 1.1.1.35). Catalysed by 3-hydroxyacyl-CoA dehydrogenase / enoyl-CoA hydratase / 3-hydroxybutyryl-CoA epimerase: CIT39_00655, CIT39_05400; 3-hydroxyacyl-CoA dehydrogenase: CIT39_27065.
Step 12: 3-Oxododecanoyl-CoA <=> Decanoyl-CoA + Acetyl-CoA. Reaction R04742. No gene is listed for this step.
Step 13: Decanoyl-CoA <=> trans-Dec-2-enoyl-CoA. Decanoyl-CoA + FAD <=> trans-Dec-2-enoyl-CoA + FADH2 (R04754, EC 1.3.8.7, 1.3.99.-). Catalysed by acyl-CoA dehydrogenase: CIT39_00145, CIT39_00240, CIT39_03590, CIT39_03735, CIT39_08290, CIT39_08325, CIT39_08570, CIT39_10770, CIT39_11290, CIT39_18610, CIT39_22845, CIT39_24860, CIT39_29660, CIT39_29785; acyl-CoA dehydrogenase: CIT39_05390.
Step 14: trans-Dec-2-enoyl-CoA <=> (S)-Hydroxydecanoyl-CoA. (S)-Hydroxydecanoyl-CoA <=> trans-Dec-2-enoyl-CoA + H2O (R04744, EC 4.2.1.17). Catalysed by enoyl-CoA hydratase: CIT39_08790; 3-hydroxyacyl-CoA dehydrogenase / enoyl-CoA hydratase / 3-hydroxybutyryl-CoA epimerase: CIT39_00655, CIT39_05400.
Step 15: (S)-Hydroxydecanoyl-CoA <=> 3-Oxodecanoyl-CoA. (S)-Hydroxydecanoyl-CoA + NAD+ <=> 3-Oxodecanoyl-CoA + NADH + H+ (R04743, EC 1.1.1.35). Catalysed by 3-hydroxyacyl-CoA dehydrogenase: CIT39_27065.
Step 16: 3-Oxodecanoyl-CoA <=> Octanoyl-CoA + Acetyl-CoA. Reaction R03778. No gene is listed for this step.
Step 17: Octanoyl-CoA <=> trans-Oct-2-enoyl-CoA. Octanoyl-CoA + FAD <=> trans-Oct-2-enoyl-CoA + FADH2 (R03777, EC 1.3.8.7, 1.3.99.-). Catalysed by acyl-CoA dehydrogenase: CIT39_00145, CIT39_00240, CIT39_03590, CIT39_03735, CIT39_08290, CIT39_08325, CIT39_08570, CIT39_10770, CIT39_11290, CIT39_18610, CIT39_22845, CIT39_24860, CIT39_29660, CIT39_29785; acyl-CoA dehydrogenase: CIT39_05390.
Step 18: trans-Oct-2-enoyl-CoA <=> (S)-3-Hydroxyoctanoyl-CoA. (S)-3-Hydroxyoctanoyl-CoA <=> trans-Oct-2-enoyl-CoA + H2O (R04746, EC 4.2.1.17). Catalysed by enoyl-CoA hydratase: CIT39_08790; 3-hydroxyacyl-CoA dehydrogenase / enoyl-CoA hydratase / 3-hydroxybutyryl-CoA epimerase: CIT39_00655, CIT39_05400.
Step 19: (S)-3-Hydroxyoctanoyl-CoA <=> 3-Oxooctanoyl-CoA. (S)-3-Hydroxyoctanoyl-CoA + NAD+ <=> 3-Oxooctanoyl-CoA + NADH + H+ (R04745, EC 1.1.1.35). Catalysed by 3-hydroxyacyl-CoA dehydrogenase / enoyl-CoA hydratase / 3-hydroxybutyryl-CoA epimerase: CIT39_00655, CIT39_05400; 3-hydroxyacyl-CoA dehydrogenase: CIT39_27065.
Step 20: 3-Oxooctanoyl-CoA <=> Hexanoyl-CoA + Acetyl-CoA. Reaction R04747. No gene is listed for this step.
Step 21: Hexanoyl-CoA <=> trans-Hex-2-enoyl-CoA. Hexanoyl-CoA + FAD <=> trans-Hex-2-enoyl-CoA + FADH2 (R04751, EC 1.3.8.7, 1.3.99.-). Catalysed by acyl-CoA dehydrogenase: CIT39_00145, CIT39_00240, CIT39_03590, CIT39_03735, CIT39_08290, CIT39_08325, CIT39_08570, CIT39_10770, CIT39_11290, CIT39_18610, CIT39_22845, CIT39_24860, CIT39_29660, CIT39_29785; acyl-CoA dehydrogenase: CIT39_05390.
Step 22: trans-Hex-2-enoyl-CoA <=> (S)-Hydroxyhexanoyl-CoA. (S)-Hydroxyhexanoyl-CoA <=> trans-Hex-2-enoyl-CoA + H2O (R04749, EC 4.2.1.17). Catalysed by enoyl-CoA hydratase: CIT39_08790; 3-hydroxyacyl-CoA dehydrogenase / enoyl-CoA hydratase / 3-hydroxybutyryl-CoA epimerase: CIT39_00655, CIT39_05400.
Step 23: (S)-Hydroxyhexanoyl-CoA <=> 3-Oxohexanoyl-CoA. (S)-Hydroxyhexanoyl-CoA + NAD+ <=> 3-Oxohexanoyl-CoA + NADH + H+ (R04748, EC 1.1.1.35). Catalysed by 3-hydroxyacyl-CoA dehydrogenase / enoyl-CoA hydratase / 3-hydroxybutyryl-CoA epimerase: CIT39_00655, CIT39_05400; 3-hydroxyacyl-CoA dehydrogenase: CIT39_27065.
Step 24: 3-Oxohexanoyl-CoA <=> Butanoyl-CoA + Acetyl-CoA. Acetyl-CoA + Butanoyl-CoA <=> CoA + 3-Oxohexanoyl-CoA (R01177, EC 2.3.1.9). Catalysed by acetyl-CoA C-acetyltransferase: CIT39_00650, CIT39_01375, CIT39_02855, CIT39_05395, CIT39_08265, CIT39_11600, CIT39_11705, CIT39_18045, CIT39_22030, CIT39_27055, CIT39_33035.
Step 25: Butanoyl-CoA <=> Crotonoyl-CoA. Butanoyl-CoA + FAD <=> FADH2 + Crotonoyl-CoA (R01175, EC 1.3.8.7, 1.3.99.-). Catalysed by acyl-CoA dehydrogenase: CIT39_00145, CIT39_00240, CIT39_03590, CIT39_03735, CIT39_08290, CIT39_08325, CIT39_08570, CIT39_10770, CIT39_11290, CIT39_18610, CIT39_22845, CIT39_24860, CIT39_29660, CIT39_29785; acyl-CoA dehydrogenase: CIT39_05390.
Step 26: Crotonoyl-CoA <=> (S)-3-Hydroxybutanoyl-CoA. (S)-3-Hydroxybutanoyl-CoA <=> Crotonoyl-CoA + H2O (R03026, EC 4.2.1.150, 4.2.1.17). Catalysed by enoyl-CoA hydratase: CIT39_08790; short-chain-enoyl-CoA hydratase: CIT39_11710; 3-hydroxyacyl-CoA dehydrogenase / enoyl-CoA hydratase / 3-hydroxybutyryl-CoA epimerase: CIT39_00655, CIT39_05400.
Step 27: (S)-3-Hydroxybutanoyl-CoA <=> Acetoacetyl-CoA. (S)-3-Hydroxybutanoyl-CoA + NAD+ <=> Acetoacetyl-CoA + NADH + H+ (R01975, EC 1.1.1.35). Catalysed by 3-hydroxyacyl-CoA dehydrogenase / enoyl-CoA hydratase / 3-hydroxybutyryl-CoA epimerase: CIT39_00655, CIT39_05400; 3-hydroxyacyl-CoA dehydrogenase: CIT39_27065.
Step 28: Acetoacetyl-CoA <=> Acetyl-CoA. 2 Acetyl-CoA <=> CoA + Acetoacetyl-CoA (R00238, EC 2.3.1.9). Catalysed by acetyl-CoA C-acetyltransferase: CIT39_00650, CIT39_01375, CIT39_02855, CIT39_05395, CIT39_08265, CIT39_11600, CIT39_11705, CIT39_18045, CIT39_22030, CIT39_27055, CIT39_33035.

[Citrate cycle (TCA cycle, Krebs cycle) (module M00009, complete in this genome)]
Step 1: Acetyl-CoA + Oxaloacetate <=> Citrate. Citrate + CoA <=> Acetyl-CoA + H2O + Oxaloacetate (R00351, EC 2.3.3.1). Catalysed by citrate synthase: gltA (CIT39_15920), CIT39_33290, CIT39_33295.
Step 2: Citrate <=> Isocitrate. Citrate <=> cis-Aconitate + H2O (R01325, EC 4.2.1.3). Catalysed by aconitate hydratase: acnA (CIT39_32145). Then: Isocitrate <=> cis-Aconitate + H2O (R01900, EC 4.2.1.3). Catalysed by aconitate hydratase: acnA. Alternatively: Citrate <=> Isocitrate (R01324, EC 4.2.1.3). Catalysed by aconitate hydratase: acnA.
Step 3: Isocitrate <=> 2-Oxoglutarate. Isocitrate + NADP+ <=> Oxalosuccinate + NADPH + H+ (R01899, EC 1.1.1.42). Catalysed by isocitrate dehydrogenase: CIT39_20060. Then: Oxalosuccinate <=> 2-Oxoglutarate + CO2 (R00268, EC 1.1.1.42). Catalysed by isocitrate dehydrogenase: CIT39_20060. Alternatively: Isocitrate + NADP+ <=> 2-Oxoglutarate + CO2 + NADPH + H+ (R00267, EC 1.1.1.42). Catalysed by isocitrate dehydrogenase: CIT39_20060.
Step 4: 2-Oxoglutarate + Enzyme N6-(lipoyl)lysine => [Dihydrolipoyllysine-residue succinyltransferase] S-succinyldihydrolipoyllysine. 2-Oxoglutarate + Thiamin diphosphate <=> 3-Carboxy-1-hydroxypropyl-ThPP + CO2 (R00621, EC 1.2.4.2). Catalysed by 2-oxoglutarate dehydrogenase E1 component: CIT39_32215. Then: 3-Carboxy-1-hydroxypropyl-ThPP + Enzyme N6-(lipoyl)lysine <=> [Dihydrolipoyllysine-residue succinyltransferase] S-succinyldihydrolipoyllysine + Thiamin diphosphate (R03316, EC 1.2.4.2). Catalysed by 2-oxoglutarate dehydrogenase E1 component: CIT39_32215. Alternatively: 2-Oxoglutarate + Enzyme N6-(lipoyl)lysine <=> [Dihydrolipoyllysine-residue succinyltransferase] S-succinyldihydrolipoyllysine + CO2 (R01700, EC 1.2.4.2). Catalysed by 2-oxoglutarate dehydrogenase E1 component: CIT39_32215.
Step 5: [Dihydrolipoyllysine-residue succinyltransferase] S-succinyldihydrolipoyllysine => Succinyl-CoA + Enzyme N6-(dihydrolipoyl)lysine. Succinyl-CoA + Enzyme N6-(dihydrolipoyl)lysine <=> CoA + [Dihydrolipoyllysine-residue succinyltransferase] S-succinyldihydrolipoyllysine (R02570, EC 2.3.1.61). Catalysed by 2-oxoglutarate dehydrogenase E2 component (dihydrolipoamide succinyltransferase): odhB (CIT39_32220).
Step 6: Enzyme N6-(dihydrolipoyl)lysine <=> Enzyme N6-(lipoyl)lysine. Enzyme N6-(dihydrolipoyl)lysine + NAD+ <=> Enzyme N6-(lipoyl)lysine + NADH + H+ (R07618, EC 1.8.1.4). Catalysed by dihydrolipoyl dehydrogenase: lpdA (CIT39_15705), lpdA (CIT39_32230).
  Alternative to steps 4-5: 2-Oxoglutarate <=> Succinyl-CoA. 2 Reduced ferredoxin + Succinyl-CoA + CO2 + 2 H+ <=> 2 Oxidized ferredoxin + 2-Oxoglutarate + CoA (R01197, EC 1.2.7.11, 1.2.7.3). Catalysed by 2-oxoglutarate/2-oxoacid ferredoxin oxidoreductase subunit alpha: CIT39_24545; 2-oxoglutarate/2-oxoacid ferredoxin oxidoreductase subunit beta: CIT39_24550.
Step 7: Succinyl-CoA <=> Succinate. ATP + Succinate + CoA <=> ADP + Orthophosphate + Succinyl-CoA (R00405, EC 6.2.1.5). Catalysed by succinyl-CoA synthetase alpha subunit: sucD (CIT39_32210); succinyl-CoA synthetase beta subunit: sucC (CIT39_32200).
Step 8: Succinate <=> Fumarate. Quinone + Succinate <=> Hydroquinone + Fumarate (R02164, EC 1.3.5.1). Catalysed by succinate dehydrogenase flavoprotein subunit: sdhA (CIT39_31885); succinate dehydrogenase iron-sulfur subunit: CIT39_31880; succinate dehydrogenase cytochrome b subunit: sdhC (CIT39_31895); succinate dehydrogenase membrane anchor subunit: sdhD (CIT39_31890).
Step 9: Fumarate <=> (S)-Malate. (S)-Malate <=> Fumarate + H2O (R01082, EC 4.2.1.2). Catalysed by fumarate hydratase, class I: CIT39_20325; fumarate hydratase, class II: fumC (CIT39_23420).
Step 10: (S)-Malate <=> Oxaloacetate. (S)-Malate + NAD+ <=> Oxaloacetate + NADH + H+ (R00342, EC 1.1.1.37). Catalysed by malate dehydrogenase: mdh (CIT39_32195).

[Tetrahydrofolate biosynthesis, GTP => THF (module M00126, complete in this genome)]
Step 1: GTP <=> Formamidopyrimidine nucleoside triphosphate. GTP + H2O <=> Formamidopyrimidine nucleoside triphosphate (R00428, EC 3.5.4.16). Catalysed by GTP cyclohydrolase IA: folE (CIT39_18950).
Step 2: Formamidopyrimidine nucleoside triphosphate <=> 2,5-Diaminopyrimidine nucleoside triphosphate. Formamidopyrimidine nucleoside triphosphate + H2O <=> 2,5-Diaminopyrimidine nucleoside triphosphate + Formate (R05046, EC 3.5.4.16). Catalysed by GTP cyclohydrolase IA: folE.
Step 3: 2,5-Diaminopyrimidine nucleoside triphosphate <=> 2,5-Diamino-6-(5'-triphosphoryl-3',4'-trihydroxy-2'-oxopentyl)-amino-4-oxopyrimidine (R05048, EC 3.5.4.16). Catalysed by GTP cyclohydrolase IA: folE.
Step 4: 2,5-Diamino-6-(5'-triphosphoryl-3',4'-trihydroxy-2'-oxopentyl)-amino-4-oxopyrimidine <=> 7,8-Dihydroneopterin 3'-triphosphate. 7,8-Dihydroneopterin 3'-triphosphate + H2O <=> 2,5-Diamino-6-(5'-triphosphoryl-3',4'-trihydroxy-2'-oxopentyl)-amino-4-oxopyrimidine (R04639, EC 3.5.4.16). Catalysed by GTP cyclohydrolase IA: folE.
Step 5: 7,8-Dihydroneopterin 3'-triphosphate <=> Dihydroneopterin phosphate. Reaction R04638. No gene is listed for this step.
Step 6: Dihydroneopterin phosphate <=> 7,8-Dihydroneopterin. Reaction R04621. No gene is listed for this step.
  Alternative to steps 5-6: 7,8-Dihydroneopterin 3'-triphosphate <=> 7,8-Dihydroneopterin. 7,8-Dihydroneopterin 3'-triphosphate + 3 H2O <=> 7,8-Dihydroneopterin + 3 Orthophosphate (R04620, EC 3.1.3.1). Catalysed by alkaline phosphatase: CIT39_31835; alkaline phosphatase D: CIT39_06855, CIT39_31780.
Step 7: 7,8-Dihydroneopterin <=> 6-(Hydroxymethyl)-7,8-dihydropterin. 7,8-Dihydroneopterin <=> Glycolaldehyde + 6-(Hydroxymethyl)-7,8-dihydropterin (R03504, EC 4.1.2.25). Catalysed by 7,8-dihydroneopterin aldolase/epimerase/oxygenase: folB (CIT39_08910).
Step 8: 6-(Hydroxymethyl)-7,8-dihydropterin <=> 6-Hydroxymethyl-7,8-dihydropterin diphosphate. ATP + 6-(Hydroxymethyl)-7,8-dihydropterin <=> AMP + 6-Hydroxymethyl-7,8-dihydropterin diphosphate (R03503, EC 2.7.6.3). Catalysed by 2-amino-4-hydroxy-6-hydroxymethyldihydropteridine diphosphokinase: folK (CIT39_08905).
Step 9: From the product of step 7: 6-(Hydroxymethyl)-7,8-dihydropterin <=> Dihydropteroate. 6-(Hydroxymethyl)-7,8-dihydropterin + 4-Aminobenzoate <=> Dihydropteroate + H2O (R03066, EC 2.5.1.15). Catalysed by dihydropteroate synthase: folP (CIT39_08915).
Step 10: From the product of step 8: 6-Hydroxymethyl-7,8-dihydropterin diphosphate <=> Dihydropteroate. 6-Hydroxymethyl-7,8-dihydropterin diphosphate + 4-Aminobenzoate <=> Diphosphate + Dihydropteroate (R03067, EC 2.5.1.15). Catalysed by dihydropteroate synthase: folP.
Step 11: Dihydropteroate <=> Dihydrofolate. ATP + Dihydropteroate + L-Glutamate <=> ADP + Orthophosphate + Dihydrofolate (R02237, EC 6.3.2.12, 6.3.2.17). Catalysed by dihydrofolate synthase / folylpolyglutamate synthase: CIT39_30740.
Step 12: Dihydrofolate <=> Tetrahydrofolate. Tetrahydrofolate + NAD+ <=> Dihydrofolate + NADH + H+ (R00936, EC 1.5.1.3). Catalysed by dihydrofolate reductase: CIT39_23370. Alternatively: Tetrahydrofolate + NADP+ <=> Dihydrofolate + NADPH + H+ (R00939, EC 1.5.1.3). Catalysed by dihydrofolate reductase: CIT39_23370.

[Pentose phosphate pathway (Pentose phosphate cycle) (module M00004, complete in this genome)]
Step 1: beta-D-Glucose 6-phosphate <=> D-Glucono-1,5-lactone 6-phosphate. beta-D-Glucose 6-phosphate + NADP+ <=> D-Glucono-1,5-lactone 6-phosphate + NADPH + H+ (R02736, EC 1.1.1.363, 1.1.1.49). Catalysed by glucose-6-phosphate 1-dehydrogenase: zwf (CIT39_24625). Alternatively: beta-D-Glucose 6-phosphate + NAD+ <=> D-Glucono-1,5-lactone 6-phosphate + NADH + H+ (R10907, EC 1.1.1.363). Catalysed by glucose-6-phosphate 1-dehydrogenase: zwf.
Step 2: D-Glucono-1,5-lactone 6-phosphate <=> 6-Phospho-D-gluconate. D-Glucono-1,5-lactone 6-phosphate + H2O <=> 6-Phospho-D-gluconate (R02035, EC 3.1.1.31). Catalysed by 6-phosphogluconolactonase: pgl (CIT39_24630); 6-phosphogluconolactonase: CIT39_32575.
Step 3: 6-Phospho-D-gluconate <=> D-Ribulose 5-phosphate. 6-Phospho-D-gluconate + NADP+ <=> D-Ribulose 5-phosphate + CO2 + NADPH + H+ (R01528, EC 1.1.1.44). Catalysed by 6-phosphogluconate dehydrogenase: gnd (CIT39_24620). Alternatively: 6-Phospho-D-gluconate + NAD+ <=> D-Ribulose 5-phosphate + CO2 + NADH + H+ (R10221, EC 1.1.1.343). Catalysed by 6-phosphogluconate dehydrogenase: gnd.
Step 4: D-Ribulose 5-phosphate <=> D-Xylulose 5-phosphate (R01529, EC 5.1.3.1). Catalysed by ribulose-phosphate 3-epimerase: rpe (CIT39_06690), rpe (CIT39_19745).
Step 5: From the product of step 3: D-Ribulose 5-phosphate <=> D-Ribose 5-phosphate. D-Ribose 5-phosphate <=> D-Ribulose 5-phosphate (R01056, EC 5.3.1.6). Catalysed by ribose 5-phosphate isomerase A: rpiA (CIT39_10815).
Step 6: D-Ribose 5-phosphate + D-Xylulose 5-phosphate <=> Sedoheptulose 7-phosphate + D-Glyceraldehyde 3-phosphate. Sedoheptulose 7-phosphate + D-Glyceraldehyde 3-phosphate <=> D-Ribose 5-phosphate + D-Xylulose 5-phosphate (R01641, EC 2.2.1.1). Catalysed by transketolase: CIT39_18475, CIT39_18480, CIT39_21270, CIT39_21275, tkt (CIT39_26435).
Step 7: Sedoheptulose 7-phosphate + D-Glyceraldehyde 3-phosphate <=> D-Erythrose 4-phosphate + D-Fructose 6-phosphate (R08575, EC 2.2.1.2). Catalysed by transaldolase / glucose-6-phosphate isomerase: CIT39_24615.
Step 8: D-Erythrose 4-phosphate + D-Xylulose 5-phosphate <=> D-Fructose 6-phosphate + D-Glyceraldehyde 3-phosphate. D-Fructose 6-phosphate + D-Glyceraldehyde 3-phosphate <=> D-Erythrose 4-phosphate + D-Xylulose 5-phosphate (R01067, EC 2.2.1.1). Catalysed by transketolase: CIT39_18475, CIT39_18480, CIT39_21270, CIT39_21275, tkt.
Step 9: D-Fructose 6-phosphate <=> alpha-D-Glucose 6-phosphate. alpha-D-Glucose 6-phosphate <=> D-Fructose 6-phosphate (R13199, EC 5.3.1.9). Catalysed by transaldolase / glucose-6-phosphate isomerase: CIT39_24615.
Step 10: alpha-D-Glucose 6-phosphate <=> beta-D-Glucose 6-phosphate (R02739, EC 5.3.1.9). Catalysed by transaldolase / glucose-6-phosphate isomerase: CIT39_24615.

[Valine/isoleucine biosynthesis, pyruvate => valine / 2-oxobutanoate => isoleucine (module M00019, complete in this genome)]
Step 1: Pyruvate <=> (S)-2-Acetolactate. (S)-2-Acetolactate + CO2 <=> 2 Pyruvate (R00226, EC 2.2.1.6). Catalysed by acetolactate synthase I/II/III large subunit: CIT39_03805, CIT39_08425, CIT39_11980, CIT39_23335, CIT39_24935; acetolactate synthase I/III small subunit: ilvN (CIT39_23330).
Step 2: (S)-2-Acetolactate <=> 3-Hydroxy-3-methyl-2-oxobutanoic acid (R05071, EC 1.1.1.86). Catalysed by ketol-acid reductoisomerase: ilvC (CIT39_23310).
Step 3: 3-Hydroxy-3-methyl-2-oxobutanoic acid => (R)-2,3-Dihydroxy-3-methylbutanoate. (R)-2,3-Dihydroxy-3-methylbutanoate + NADP+ <=> 3-Hydroxy-3-methyl-2-oxobutanoic acid + NADPH + H+ (R04440, EC 1.1.1.86). Catalysed by ketol-acid reductoisomerase: ilvC.
  Alternative to steps 2-3: (S)-2-Acetolactate => (R)-2,3-Dihydroxy-3-methylbutanoate. (R)-2,3-Dihydroxy-3-methylbutanoate + NADP+ <=> (S)-2-Acetolactate + NADPH + H+ (R04439, EC 1.1.1.86). Catalysed by ketol-acid reductoisomerase: ilvC.
